ecModel_batch (SysBioChalmers/EnzymeConstrained_humanModels): Omega-6 fatty acid metabolism
Organism: Homo sapiens
103 reactions and 31 genes.

1. (arm) (arm_HMR_2368)
   H+ + linoleoyl-CoA + NADPH + O2 → pmet_HMR_2368  (cytosol)
   Genes: FADS2 or FADS1 or FADS3

2. (No1) (HMR_2368No1)
   0.0073409 prot_O95864 [extracellular] + pmet_HMR_2368 [cytosol] → gamma-linolenoyl-CoA [cytosol] + 2 H2O [cytosol] + NADP+ [cytosol]
   Genes: FADS2

3. (arm) (arm_HMR_2371)
   gamma-linolenoyl-CoA + H+ + malonyl-CoA → pmet_HMR_2371  (cytosol)
   Genes: ELOVL5 or ELOVL1 or ELOVL4 or ELOVL6

4. (No1) (HMR_2371No1)
   0.00010288 prot_Q9NYP7 [extracellular] + pmet_HMR_2371 [cytosol] → 3-oxo-dihomo-gamma-linolenoyl-CoA [cytosol] + CO2 [cytosol] + CoA [cytosol]
   Genes: ELOVL5

5. HMR 2374 (HMR_2374)
   3-oxo-dihomo-gamma-linolenoyl-CoA + H+ + NADPH → 3(S)-hydroxy-dihomo-gamma-linolenoyl-CoA + NADP+  (cytosol)

6. HMR 2376 (HMR_2376)
   3(S)-hydroxy-dihomo-gamma-linolenoyl-CoA → H2O + trans-2-cis,cis,cis-8,11,14-eicosatetraenoyl-CoA  (cytosol)

7. (No1) (HMR_2378No1)
   H+ [cytosol] + NADPH [cytosol] + trans-2-cis,cis,cis-8,11,14-eicosatetraenoyl-CoA [cytosol] + 0.0016244 prot_Q9NZ01 [extracellular] → dihomo-gamma-linolenoyl-CoA [cytosol] + NADP+ [cytosol]
   Genes: TECR

8. (arm) (arm_HMR_2380)
   dihomo-gamma-linolenoyl-CoA + H+ + NADPH + O2 → pmet_HMR_2380  (cytosol)
   Genes: FADS2 or FADS1 or FADS3

9. (No1) (HMR_2380No1)
   0.0073409 prot_O95864 [extracellular] + pmet_HMR_2380 [cytosol] → arachidonyl-CoA [cytosol] + 2 H2O [cytosol] + NADP+ [cytosol]
   Genes: FADS2

10. (arm) (arm_HMR_2383)
   arachidonyl-CoA + H+ + malonyl-CoA → pmet_HMR_2383  (cytosol)
   Genes: ELOVL5 or ELOVL1 or ELOVL4 or ELOVL6

11. (No1) (HMR_2383No1)
   0.00010288 prot_Q9NYP7 [extracellular] + pmet_HMR_2383 [cytosol] → 3-oxo-docosa-7,10,13,16-all-cis-tetraenoyl-CoA [cytosol] + CO2 [cytosol] + CoA [cytosol]
   Genes: ELOVL5

12. (No1) (HMR_2387No1)
   3-oxo-docosa-7,10,13,16-all-cis-tetraenoyl-CoA [cytosol] + H+ [cytosol] + NADPH [cytosol] + 4.7893e-05 prot_Q53GQ0 [extracellular] → 3(S)-hydroxy-docosa-7,10,13,16-all-cis-tetraenoyl-CoA [cytosol] + NADP+ [cytosol]
   Genes: HSD17B12

13. (arm) (arm_HMR_2389)
   3(S)-hydroxy-docosa-7,10,13,16-all-cis-tetraenoyl-CoA → pmet_HMR_2389  (cytosol)
   Genes: HACD3 or HIGD2A or HACD1 or HACD2

14. (No1) (HMR_2389No1)
   6.6138e-11 prot_Q9P035 [extracellular] + pmet_HMR_2389 [cytosol] → (2E,7Z,10Z,13Z,16Z)-docosapentaenoyl-CoA [cytosol] + H2O [cytosol]
   Genes: HACD3

15. (No2) (HMR_2389No2)
   6.6138e-11 prot_Q9BW72 [extracellular] + pmet_HMR_2389 [cytosol] → (2E,7Z,10Z,13Z,16Z)-docosapentaenoyl-CoA [cytosol] + H2O [cytosol]
   Genes: HIGD2A

16. (No3) (HMR_2389No3)
   6.6138e-11 prot_B0YJ81 [extracellular] + pmet_HMR_2389 [cytosol] → (2E,7Z,10Z,13Z,16Z)-docosapentaenoyl-CoA [cytosol] + H2O [cytosol]
   Genes: HACD1

17. (No4) (HMR_2389No4)
   6.6138e-11 prot_Q6Y1H2 [extracellular] + pmet_HMR_2389 [cytosol] → (2E,7Z,10Z,13Z,16Z)-docosapentaenoyl-CoA [cytosol] + H2O [cytosol]
   Genes: HACD2

18. (No2) (HMR_2383No2)
   0.00010288 prot_Q9BW60 [extracellular] + pmet_HMR_2383 [cytosol] → 3-oxo-docosa-7,10,13,16-all-cis-tetraenoyl-CoA [cytosol] + CO2 [cytosol] + CoA [cytosol]
   Genes: ELOVL1

19. (No3) (HMR_2383No3)
   0.00010288 prot_Q9GZR5 [extracellular] + pmet_HMR_2383 [cytosol] → 3-oxo-docosa-7,10,13,16-all-cis-tetraenoyl-CoA [cytosol] + CO2 [cytosol] + CoA [cytosol]
   Genes: ELOVL4

20. (No4) (HMR_2383No4)
   0.00010288 prot_Q9H5J4 [extracellular] + pmet_HMR_2383 [cytosol] → 3-oxo-docosa-7,10,13,16-all-cis-tetraenoyl-CoA [cytosol] + CO2 [cytosol] + CoA [cytosol]
   Genes: ELOVL6

21. (No2) (HMR_2380No2)
   0.00079365 prot_O60427 [extracellular] + pmet_HMR_2380 [cytosol] → arachidonyl-CoA [cytosol] + 2 H2O [cytosol] + NADP+ [cytosol]
   Genes: FADS1

22. (No3) (HMR_2380No3)
   0.00079365 prot_Q9Y5Q0 [extracellular] + pmet_HMR_2380 [cytosol] → arachidonyl-CoA [cytosol] + 2 H2O [cytosol] + NADP+ [cytosol]
   Genes: FADS3

23. (arm) (arm_HMR_2415)
   dihomo-gamma-linolenoyl-CoA + H+ + malonyl-CoA → pmet_HMR_2415  (cytosol)
   Genes: ELOVL5 or ELOVL1 or ELOVL4 or ELOVL6

24. (No1) (HMR_2415No1)
   0.00010288 prot_Q9NYP7 [extracellular] + pmet_HMR_2415 [cytosol] → 3-oxo-docosa-cis,cis,cis-10,13,16-trienoyl-CoA [cytosol] + CO2 [cytosol] + CoA [cytosol]
   Genes: ELOVL5

25. (No1) (HMR_2417No1)
   3-oxo-docosa-cis,cis,cis-10,13,16-trienoyl-CoA [cytosol] + H+ [cytosol] + NADPH [cytosol] + 4.7893e-05 prot_Q53GQ0 [extracellular] → 3(S)-hydroxy-10,13,16-all-cis-docosatrienoyl-CoA [cytosol] + NADP+ [cytosol]
   Genes: HSD17B12

26. (arm) (arm_HMR_2419)
   3(S)-hydroxy-10,13,16-all-cis-docosatrienoyl-CoA → pmet_HMR_2419  (cytosol)
   Genes: HACD3 or HIGD2A or HACD1 or HACD2

27. (No1) (HMR_2419No1)
   6.6138e-11 prot_Q9P035 [extracellular] + pmet_HMR_2419 [cytosol] → H2O [cytosol] + trans,cis,cis,cis-2,10,13,16-docosatetraenoyl-CoA [cytosol]
   Genes: HACD3

28. (No1) (HMR_2421No1)
   H+ [cytosol] + NADPH [cytosol] + trans,cis,cis,cis-2,10,13,16-docosatetraenoyl-CoA [cytosol] + 0.0016244 prot_Q9NZ01 [extracellular] → 10,13,16-docosatrienoyl-CoA [cytosol] + NADP+ [cytosol]
   Genes: TECR

29. (No2) (HMR_2419No2)
   6.6138e-11 prot_Q9BW72 [extracellular] + pmet_HMR_2419 [cytosol] → H2O [cytosol] + trans,cis,cis,cis-2,10,13,16-docosatetraenoyl-CoA [cytosol]
   Genes: HIGD2A

30. (No3) (HMR_2419No3)
   6.6138e-11 prot_B0YJ81 [extracellular] + pmet_HMR_2419 [cytosol] → H2O [cytosol] + trans,cis,cis,cis-2,10,13,16-docosatetraenoyl-CoA [cytosol]
   Genes: HACD1

31. (No4) (HMR_2419No4)
   6.6138e-11 prot_Q6Y1H2 [extracellular] + pmet_HMR_2419 [cytosol] → H2O [cytosol] + trans,cis,cis,cis-2,10,13,16-docosatetraenoyl-CoA [cytosol]
   Genes: HACD2

32. (No2) (HMR_2415No2)
   0.00010288 prot_Q9BW60 [extracellular] + pmet_HMR_2415 [cytosol] → 3-oxo-docosa-cis,cis,cis-10,13,16-trienoyl-CoA [cytosol] + CO2 [cytosol] + CoA [cytosol]
   Genes: ELOVL1

33. (No3) (HMR_2415No3)
   0.00010288 prot_Q9GZR5 [extracellular] + pmet_HMR_2415 [cytosol] → 3-oxo-docosa-cis,cis,cis-10,13,16-trienoyl-CoA [cytosol] + CO2 [cytosol] + CoA [cytosol]
   Genes: ELOVL4

34. (No4) (HMR_2415No4)
   0.00010288 prot_Q9H5J4 [extracellular] + pmet_HMR_2415 [cytosol] → 3-oxo-docosa-cis,cis,cis-10,13,16-trienoyl-CoA [cytosol] + CO2 [cytosol] + CoA [cytosol]
   Genes: ELOVL6

35. (No2) (HMR_2371No2)
   0.00010288 prot_Q9BW60 [extracellular] + pmet_HMR_2371 [cytosol] → 3-oxo-dihomo-gamma-linolenoyl-CoA [cytosol] + CO2 [cytosol] + CoA [cytosol]
   Genes: ELOVL1

36. (No3) (HMR_2371No3)
   0.00010288 prot_Q9GZR5 [extracellular] + pmet_HMR_2371 [cytosol] → 3-oxo-dihomo-gamma-linolenoyl-CoA [cytosol] + CO2 [cytosol] + CoA [cytosol]
   Genes: ELOVL4

37. (No4) (HMR_2371No4)
   0.00010288 prot_Q9H5J4 [extracellular] + pmet_HMR_2371 [cytosol] → 3-oxo-dihomo-gamma-linolenoyl-CoA [cytosol] + CO2 [cytosol] + CoA [cytosol]
   Genes: ELOVL6

38. (No2) (HMR_2368No2)
   0.00079365 prot_O60427 [extracellular] + pmet_HMR_2368 [cytosol] → gamma-linolenoyl-CoA [cytosol] + 2 H2O [cytosol] + NADP+ [cytosol]
   Genes: FADS1

39. (No3) (HMR_2368No3)
   0.00079365 prot_Q9Y5Q0 [extracellular] + pmet_HMR_2368 [cytosol] → gamma-linolenoyl-CoA [cytosol] + 2 H2O [cytosol] + NADP+ [cytosol]
   Genes: FADS3

40. (arm) (arm_HMR_2395)
   (7Z,10Z,13Z,16Z)-docosatetraenoyl-CoA + H+ + malonyl-CoA → pmet_HMR_2395  (cytosol)
   Genes: ELOVL5 or ELOVL1 or ELOVL4 or ELOVL6

41. (No1) (HMR_2395No1)
   0.00010288 prot_Q9NYP7 [extracellular] + pmet_HMR_2395 [cytosol] → 3-oxo-tetracosa-9,12,15,18-all-cis-tetraenoyl-CoA [cytosol] + CO2 [cytosol] + CoA [cytosol]
   Genes: ELOVL5

42. (No1) (HMR_2397No1)
   3-oxo-tetracosa-9,12,15,18-all-cis-tetraenoyl-CoA [cytosol] + H+ [cytosol] + NADPH [cytosol] + 4.7893e-05 prot_Q53GQ0 [extracellular] → 3(S)-hydroxy-tetracosa-12,15,18,21-all-cis-tetraenoyl-CoA [cytosol] + NADP+ [cytosol]
   Genes: HSD17B12

43. (arm) (arm_HMR_2399)
   3(S)-hydroxy-tetracosa-12,15,18,21-all-cis-tetraenoyl-CoA → pmet_HMR_2399  (cytosol)
   Genes: HACD3 or HIGD2A or HACD1 or HACD2

44. (No1) (HMR_2399No1)
   6.6138e-11 prot_Q9P035 [extracellular] + pmet_HMR_2399 [cytosol] → 2-trans-9,12,15,18-all-cis-tetracosapentaenoyl-CoA [cytosol] + H2O [cytosol]
   Genes: HACD3

45. (No1) (HMR_2401No1)
   2-trans-9,12,15,18-all-cis-tetracosapentaenoyl-CoA [cytosol] + H+ [cytosol] + NADPH [cytosol] + 0.0016244 prot_Q9NZ01 [extracellular] → (9Z,12Z,15Z,18Z)-tetracosatetraenoyl-CoA [cytosol] + NADP+ [cytosol]
   Genes: TECR

46. HMR 2403 (HMR_2403)
   (9Z,12Z,15Z,18Z)-tetracosatetraenoyl-CoA + H+ + NADPH + O2 → (6Z,9Z,12Z,15Z,18Z)-tetracosapentaenoyl-CoA + 2 H2O + NADP+  (cytosol)

47. (No2) (HMR_2399No2)
   6.6138e-11 prot_Q9BW72 [extracellular] + pmet_HMR_2399 [cytosol] → 2-trans-9,12,15,18-all-cis-tetracosapentaenoyl-CoA [cytosol] + H2O [cytosol]
   Genes: HIGD2A

48. (No3) (HMR_2399No3)
   6.6138e-11 prot_B0YJ81 [extracellular] + pmet_HMR_2399 [cytosol] → 2-trans-9,12,15,18-all-cis-tetracosapentaenoyl-CoA [cytosol] + H2O [cytosol]
   Genes: HACD1

49. (No4) (HMR_2399No4)
   6.6138e-11 prot_Q6Y1H2 [extracellular] + pmet_HMR_2399 [cytosol] → 2-trans-9,12,15,18-all-cis-tetracosapentaenoyl-CoA [cytosol] + H2O [cytosol]
   Genes: HACD2

50. (No2) (HMR_2395No2)
   0.00010288 prot_Q9BW60 [extracellular] + pmet_HMR_2395 [cytosol] → 3-oxo-tetracosa-9,12,15,18-all-cis-tetraenoyl-CoA [cytosol] + CO2 [cytosol] + CoA [cytosol]
   Genes: ELOVL1

51. (No3) (HMR_2395No3)
   0.00010288 prot_Q9GZR5 [extracellular] + pmet_HMR_2395 [cytosol] → 3-oxo-tetracosa-9,12,15,18-all-cis-tetraenoyl-CoA [cytosol] + CO2 [cytosol] + CoA [cytosol]
   Genes: ELOVL4

52. (No4) (HMR_2395No4)
   0.00010288 prot_Q9H5J4 [extracellular] + pmet_HMR_2395 [cytosol] → 3-oxo-tetracosa-9,12,15,18-all-cis-tetraenoyl-CoA [cytosol] + CO2 [cytosol] + CoA [cytosol]
   Genes: ELOVL6

53. (arm) (arm_HMR_2408)
   (6Z,9Z,12Z,15Z,18Z)-tetracosapentaenoyl-CoA + O2 → pmet_HMR_2408  (peroxisome)
   Genes: ACOX3 or ACOX1

54. (No1) (HMR_2408No1)
   12.8601 prot_O15254 [extracellular] + pmet_HMR_2408 [peroxisome] → H2O2 [peroxisome] + trans-2-all-cis-6,9,12,15,18-tetracosahexaenoyl-CoA [peroxisome]
   Genes: ACOX3

55. (No1) (HMR_2409No1)
   H2O [peroxisome] + trans-2-all-cis-6,9,12,15,18-tetracosahexaenoyl-CoA [peroxisome] + 1.5288e-07 prot_P40939 [extracellular] + 1.5288e-07 prot_Q08426 [extracellular] + 1.5288e-07 prot_O75521 [extracellular] + 1.5288e-07 prot_P42126 [extracellular] → 3(S)-hydroxy-tetracosa-6,9,12,15,18-all-cis-pentaenoyl-CoA [peroxisome]
   Genes: HADHA and EHHADH and ECI1 and ECI2

56. (No1) (HMR_2410No1)
   3(S)-hydroxy-tetracosa-6,9,12,15,18-all-cis-pentaenoyl-CoA [peroxisome] + NAD+ [peroxisome] + 1.5288e-07 prot_Q08426 [extracellular] + 1.5288e-07 prot_P09110 [extracellular] + 1.5288e-07 prot_P51659 [extracellular] → 3-oxo-all-cis-6,9,12,15,18-tetracosapentaenoyl-CoA [peroxisome] + H+ [peroxisome] + NADH [peroxisome]
   Genes: ACAA1 and EHHADH and HSD17B4

57. (No2) (HMR_2408No2)
   12.8601 prot_Q15067 [extracellular] + pmet_HMR_2408 [peroxisome] → H2O2 [peroxisome] + trans-2-all-cis-6,9,12,15,18-tetracosahexaenoyl-CoA [peroxisome]
   Genes: ACOX1

58. (arm) (arm_HMR_2423)
   H+ + linoleoyl-CoA + malonyl-CoA → pmet_HMR_2423  (cytosol)
   Genes: ELOVL5 or ELOVL1 or ELOVL4 or ELOVL6

59. (No1) (HMR_2423No1)
   0.00010288 prot_Q9NYP7 [extracellular] + pmet_HMR_2423 [cytosol] → 3-oxoeicosa-cis,cis-11,14-dienoyl-CoA [cytosol] + CO2 [cytosol] + CoA [cytosol]
   Genes: ELOVL5

60. (No1) (HMR_2426No1)
   3-oxoeicosa-cis,cis-11,14-dienoyl-CoA [cytosol] + H+ [cytosol] + NADPH [cytosol] + 4.7893e-05 prot_Q53GQ0 [extracellular] → (3S)-hydroxy-eicosa-cis,cis-11,14-dienoyl-CoA [cytosol] + NADP+ [cytosol]
   Genes: HSD17B12

61. (arm) (arm_HMR_2428)
   (3S)-hydroxy-eicosa-cis,cis-11,14-dienoyl-CoA → pmet_HMR_2428  (cytosol)
   Genes: HACD3 or HIGD2A or HACD1 or HACD2

62. (No1) (HMR_2428No1)
   6.6138e-11 prot_Q9P035 [extracellular] + pmet_HMR_2428 [cytosol] → H2O [cytosol] + trans,cis,cis-2,11,14-eicosatrienoyl-CoA [cytosol]
   Genes: HACD3

63. (No1) (HMR_2430No1)
   H+ [cytosol] + NADPH [cytosol] + trans,cis,cis-2,11,14-eicosatrienoyl-CoA [cytosol] + 0.0016244 prot_Q9NZ01 [extracellular] → (11Z,14Z)-eicosadienoyl-CoA [cytosol] + NADP+ [cytosol]
   Genes: TECR

64. (arm) (arm_HMR_2433)
   (11Z,14Z)-eicosadienoyl-CoA + H+ + malonyl-CoA → pmet_HMR_2433  (cytosol)
   Genes: ELOVL5 or ELOVL1 or ELOVL4 or ELOVL6

65. (No1) (HMR_2433No1)
   0.00010288 prot_Q9NYP7 [extracellular] + pmet_HMR_2433 [cytosol] → 3-oxodocasa-cis,cis-13,16-dienoyl-CoA [cytosol] + CO2 [cytosol] + CoA [cytosol]
   Genes: ELOVL5

66. (No1) (HMR_2434No1)
   3-oxodocasa-cis,cis-13,16-dienoyl-CoA [cytosol] + H+ [cytosol] + NADPH [cytosol] + 4.7893e-05 prot_Q53GQ0 [extracellular] → (3S)-hydroxy-docasa-cis,cis-13,16-dienoyl-CoA [cytosol] + NADP+ [cytosol]
   Genes: HSD17B12

67. (arm) (arm_HMR_2435)
   (3S)-hydroxy-docasa-cis,cis-13,16-dienoyl-CoA → pmet_HMR_2435  (cytosol)
   Genes: HACD3 or HIGD2A or HACD1 or HACD2

68. (No1) (HMR_2435No1)
   6.6138e-11 prot_Q9P035 [extracellular] + pmet_HMR_2435 [cytosol] → H2O [cytosol] + trans,cis,cis-2,13,16-docasatrienoyl-CoA [cytosol]
   Genes: HACD3

69. (No1) (HMR_2436No1)
   H+ [cytosol] + NADPH [cytosol] + trans,cis,cis-2,13,16-docasatrienoyl-CoA [cytosol] + 0.0016244 prot_Q9NZ01 [extracellular] → (13Z,16Z)-docosadienoyl-CoA [cytosol] + NADP+ [cytosol]
   Genes: TECR

70. (No2) (HMR_2435No2)
   6.6138e-11 prot_Q9BW72 [extracellular] + pmet_HMR_2435 [cytosol] → H2O [cytosol] + trans,cis,cis-2,13,16-docasatrienoyl-CoA [cytosol]
   Genes: HIGD2A

71. (No3) (HMR_2435No3)
   6.6138e-11 prot_B0YJ81 [extracellular] + pmet_HMR_2435 [cytosol] → H2O [cytosol] + trans,cis,cis-2,13,16-docasatrienoyl-CoA [cytosol]
   Genes: HACD1

72. (No4) (HMR_2435No4)
   6.6138e-11 prot_Q6Y1H2 [extracellular] + pmet_HMR_2435 [cytosol] → H2O [cytosol] + trans,cis,cis-2,13,16-docasatrienoyl-CoA [cytosol]
   Genes: HACD2

73. (No2) (HMR_2433No2)
   0.00010288 prot_Q9BW60 [extracellular] + pmet_HMR_2433 [cytosol] → 3-oxodocasa-cis,cis-13,16-dienoyl-CoA [cytosol] + CO2 [cytosol] + CoA [cytosol]
   Genes: ELOVL1

74. (No3) (HMR_2433No3)
   0.00010288 prot_Q9GZR5 [extracellular] + pmet_HMR_2433 [cytosol] → 3-oxodocasa-cis,cis-13,16-dienoyl-CoA [cytosol] + CO2 [cytosol] + CoA [cytosol]
   Genes: ELOVL4

75. (No4) (HMR_2433No4)
   0.00010288 prot_Q9H5J4 [extracellular] + pmet_HMR_2433 [cytosol] → 3-oxodocasa-cis,cis-13,16-dienoyl-CoA [cytosol] + CO2 [cytosol] + CoA [cytosol]
   Genes: ELOVL6

76. (No2) (HMR_2428No2)
   6.6138e-11 prot_Q9BW72 [extracellular] + pmet_HMR_2428 [cytosol] → H2O [cytosol] + trans,cis,cis-2,11,14-eicosatrienoyl-CoA [cytosol]
   Genes: HIGD2A

77. (No3) (HMR_2428No3)
   6.6138e-11 prot_B0YJ81 [extracellular] + pmet_HMR_2428 [cytosol] → H2O [cytosol] + trans,cis,cis-2,11,14-eicosatrienoyl-CoA [cytosol]
   Genes: HACD1

78. (No4) (HMR_2428No4)
   6.6138e-11 prot_Q6Y1H2 [extracellular] + pmet_HMR_2428 [cytosol] → H2O [cytosol] + trans,cis,cis-2,11,14-eicosatrienoyl-CoA [cytosol]
   Genes: HACD2

79. (No2) (HMR_2423No2)
   0.00010288 prot_Q9BW60 [extracellular] + pmet_HMR_2423 [cytosol] → 3-oxoeicosa-cis,cis-11,14-dienoyl-CoA [cytosol] + CO2 [cytosol] + CoA [cytosol]
   Genes: ELOVL1

80. (No3) (HMR_2423No3)
   0.00010288 prot_Q9GZR5 [extracellular] + pmet_HMR_2423 [cytosol] → 3-oxoeicosa-cis,cis-11,14-dienoyl-CoA [cytosol] + CO2 [cytosol] + CoA [cytosol]
   Genes: ELOVL4

81. (No4) (HMR_2423No4)
   0.00010288 prot_Q9H5J4 [extracellular] + pmet_HMR_2423 [cytosol] → 3-oxoeicosa-cis,cis-11,14-dienoyl-CoA [cytosol] + CO2 [cytosol] + CoA [cytosol]
   Genes: ELOVL6

82. (arm) (arm_HMR_3452)
   FAD + gamma-linolenoyl-CoA → pmet_HMR_3452  (mitochondria)
   Genes: ACADVL or ACADM or ACAD9

83. (No1) (HMR_3452No1)
   6.825e-06 prot_P49748 [extracellular] + pmet_HMR_3452 [mitochondria] → (2E,6Z,9Z,12Z)-octadecatetraenoyl-CoA [mitochondria] + FADH2 [mitochondria]
   Genes: ACADVL

84. (No1) (HMR_3453No1)
   (2E,6Z,9Z,12Z)-octadecatetraenoyl-CoA [mitochondria] + H2O [mitochondria] + 4.9017e-08 prot_P30084 [extracellular] + 4.9017e-08 prot_P40939 [extracellular] + 4.9017e-08 prot_Q08426 [extracellular] → 3(S)-hydroxy-(6Z,9Z,12Z)-octadecatrienoyl-CoA [mitochondria]
   Genes: HADHA and EHHADH and ECHS1

85. (No1) (HMR_3454No1)
   3(S)-hydroxy-(6Z,9Z,12Z)-octadecatrienoyl-CoA [mitochondria] + NAD+ [mitochondria] + 1.5288e-07 prot_P40939 [extracellular] + 1.5288e-07 prot_Q16836 [extracellular] + 1.5288e-07 prot_Q99714 [extracellular] → 3-oxo-(6Z,9Z,12Z)-octadecatrienoyl-CoA [mitochondria] + H+ [mitochondria] + NADH [mitochondria]
   Genes: HSD17B10 and HADHA and HADH

86. (reversible) (No1) (HMR_3454_REVNo1)
   3-oxo-(6Z,9Z,12Z)-octadecatrienoyl-CoA [mitochondria] + H+ [mitochondria] + NADH [mitochondria] + 5.4466e-07 prot_P40939 [extracellular] + 5.4466e-07 prot_Q16836 [extracellular] + 5.4466e-07 prot_Q99714 [extracellular] → 3(S)-hydroxy-(6Z,9Z,12Z)-octadecatrienoyl-CoA [mitochondria] + NAD+ [mitochondria]
   Genes: HSD17B10 and HADHA and HADH

87. (reversible) (No1) (HMR_3455_REVNo1)
   3-oxo-(6Z,9Z,12Z)-octadecatrienoyl-CoA [mitochondria] + CoA [mitochondria] + 1.8769e-05 prot_P40939 [extracellular] + 1.8769e-05 prot_P42765 [extracellular] + 1.8769e-05 prot_P55084 [extracellular] → (4Z,7Z,10Z)-hexadecatrienoyl-CoA [mitochondria] + acetyl-CoA [mitochondria]
   Genes: HADHA and HADHB and ACAA2

88. (No1) (HMR_3455No1)
   (4Z,7Z,10Z)-hexadecatrienoyl-CoA [mitochondria] + acetyl-CoA [mitochondria] + 0.00019841 prot_P40939 [extracellular] + 0.00019841 prot_P42765 [extracellular] + 0.00019841 prot_P55084 [extracellular] → 3-oxo-(6Z,9Z,12Z)-octadecatrienoyl-CoA [mitochondria] + CoA [mitochondria]
   Genes: HADHA and HADHB and ACAA2

89. (arm) (arm_HMR_3456)
   (4Z,7Z,10Z)-hexadecatrienoyl-CoA + O2 → pmet_HMR_3456  (mitochondria)
   Genes: ACADVL or ACADM or ACAD9

90. (No1) (HMR_3456No1)
   6.825e-06 prot_P49748 [extracellular] + pmet_HMR_3456 [mitochondria] → (2E,4Z,7Z,10Z)-hexadecatetraenoyl-CoA [mitochondria] + H2O2 [mitochondria]
   Genes: ACADVL

91. (arm) (arm_HMR_3457)
   (2E,4Z,7Z,10Z)-hexadecatetraenoyl-CoA + H+ + NADPH → pmet_HMR_3457  (mitochondria)
   Genes: DECR1 or DECR2

92. (No1) (HMR_3457No1)
   pmet_HMR_3457 [mitochondria] + 2.924e-05 prot_Q16698 [extracellular] → (3Z,7Z,10Z)-hexadecatrienoyl-CoA [mitochondria] + NADP+ [mitochondria]
   Genes: DECR1

93. (arm) (arm_HMR_3458)
   (3Z,7Z,10Z)-hexadecatrienoyl-CoA → pmet_HMR_3458  (mitochondria)
   Genes: ECI1 or ECI2

94. (No1) (HMR_3458No1)
   1.0175e-05 prot_P42126 [extracellular] + pmet_HMR_3458 [mitochondria] → trans,cis,cis-2,7,10-hexadecatrienoyl-CoA [mitochondria]
   Genes: ECI1

95. (No2) (HMR_3458No2)
   1.0175e-05 prot_O75521 [extracellular] + pmet_HMR_3458 [mitochondria] → trans,cis,cis-2,7,10-hexadecatrienoyl-CoA [mitochondria]
   Genes: ECI2

96. (reversible) (arm) (arm_HMR_3457_REV)
   (3Z,7Z,10Z)-hexadecatrienoyl-CoA + NADP+ → pmet_HMR_3457_REV  (mitochondria)
   Genes: DECR1 or DECR2

97. (reversible) (No1) (HMR_3457_REVNo1)
   6.4094e-05 prot_Q16698 [extracellular] + pmet_HMR_3457_REV [mitochondria] → (2E,4Z,7Z,10Z)-hexadecatetraenoyl-CoA [mitochondria] + H+ [mitochondria] + NADPH [mitochondria]
   Genes: DECR1

98. (reversible) (No2) (HMR_3457_REVNo2)
   6.4094e-05 prot_Q9NUI1 [extracellular] + pmet_HMR_3457_REV [mitochondria] → (2E,4Z,7Z,10Z)-hexadecatetraenoyl-CoA [mitochondria] + H+ [mitochondria] + NADPH [mitochondria]
   Genes: DECR2

99. (No2) (HMR_3457No2)
   pmet_HMR_3457 [mitochondria] + 2.924e-05 prot_Q9NUI1 [extracellular] → (3Z,7Z,10Z)-hexadecatrienoyl-CoA [mitochondria] + NADP+ [mitochondria]
   Genes: DECR2

100. (No2) (HMR_3456No2)
   1.4468e-05 prot_P11310 [extracellular] + pmet_HMR_3456 [mitochondria] → (2E,4Z,7Z,10Z)-hexadecatetraenoyl-CoA [mitochondria] + H2O2 [mitochondria]
   Genes: ACADM

101. (No3) (HMR_3456No3)
   2.8637e-08 prot_Q9H845 [extracellular] + pmet_HMR_3456 [mitochondria] → (2E,4Z,7Z,10Z)-hexadecatetraenoyl-CoA [mitochondria] + H2O2 [mitochondria]
   Genes: ACAD9

102. (No2) (HMR_3452No2)
   1.4468e-05 prot_P11310 [extracellular] + pmet_HMR_3452 [mitochondria] → (2E,6Z,9Z,12Z)-octadecatetraenoyl-CoA [mitochondria] + FADH2 [mitochondria]
   Genes: ACADM

103. (No3) (HMR_3452No3)
   2.8637e-08 prot_Q9H845 [extracellular] + pmet_HMR_3452 [mitochondria] → (2E,6Z,9Z,12Z)-octadecatetraenoyl-CoA [mitochondria] + FADH2 [mitochondria]
   Genes: ACAD9

Genes: FADS2, FADS1, FADS3, ELOVL5, ELOVL1, ELOVL4, ELOVL6, TECR, HSD17B12, HACD3, HIGD2A, HACD1, HACD2, ACOX3, ACOX1, HADHA, EHHADH, ECI1, ECI2, ACAA1, HSD17B4, ACADVL, ACADM, ACAD9, ECHS1, HSD17B10, HADH, HADHB, ACAA2, DECR1, DECR2